One subsystem of Path2Models BMID000000140703, a genome-scale metabolic model of Rhodopseudomonas palustris (strain HaA2): 24 reactions and 37 genes.
The model assigns no subsystems; reactions are grouped by the KEGG pathway of their KEGG reaction, so a group may be only a fragment of its pathway. Arrows are two-way because the pipeline did not curate directions.

1. D-fructose-1,6-bisphosphate D-glyceraldehyde-3-phosphate-lyase (glycerone-phosphate-forming), EC 4.1.2.13
   D-fructofuranose 1,6-bisphosphate(4-) <=> D-glyceraldehyde 3-phosphate + glycerone phosphate  (intracellular)
   Genes: RPB_0950 or RPB_4471 or MetaCyc_GHF1_965_MONOMER or MetaCyc_GHF1_4529_MONOMER

2. Sedoheptulose-7-phosphate:D-glyceraldehyde-3-phosphate glycolaldehyde transferase, EC 2.2.1.1
   sedoheptulose 7-phosphate(2-) + D-glyceraldehyde 3-phosphate <=> D-xylulose 5-phosphate(2-) + D-ribose 5-phosphate  (intracellular)
   Genes: RPB_0949 or RPB_4466 or MetaCyc_GHF1_964_MONOMER or MetaCyc_GHF1_4524_MONOMER

3. ATP:D-ribose-5-phosphate diphosphotransferase, EC 2.7.6.1
   H(+) + AMP + 5-phosphoribosyl diphosphate <=> ATP + D-ribose 5-phosphate  (intracellular)
   Genes: RPB_4168 or MetaCyc_GHF1_4218_MONOMER

4. D-ribose-5-phosphate aldose-ketose-isomerase, EC 5.3.1.20, 5.3.1.6
   D-ribulose 5-phosphate(2-) <=> D-ribose 5-phosphate  (intracellular)
   Genes: RPB_3386 or MetaCyc_GHF1_3430_MONOMER

5. D-Ribose 1,5-phosphomutase, EC 5.4.2.2, 5.4.2.7
   alpha-D-ribose 1-phosphate(2-) <=> D-ribose 5-phosphate  (intracellular)
   Genes: RPB_1523 or RPB_4039

6. D-Ribulose-5-phosphate 3-epimerase, EC 5.1.3.1
   D-xylulose 5-phosphate(2-) <=> D-ribulose 5-phosphate(2-)  (intracellular)
   Genes: RPB_3689 or MetaCyc_GHF1_3733_MONOMER

7. 6-phospho-D-gluconate:NADP+ 2-oxidoreductase (decarboxylating), EC 1.1.1.-, 1.1.1.44
   CO(2) + D-ribulose 5-phosphate(2-) + NADPH <=> 6-phosphonatooxy-D-gluconate + NADP(+)  (intracellular)
   Genes: RPB_1891 or MetaCyc_GHF1_889_MONOMER or MetaCyc_GHF1_1911_MONOMER

8. 6-Phospho-D-glucono-1,5-lactone lactonohydrolase, EC 3.1.1.31
   H2O + 6-O-phosphono-D-glucono-1,5-lactone <=> H(+) + 6-phosphonatooxy-D-gluconate  (intracellular)
   Genes: RPB_1889 or MetaCyc_GHF1_1909_MONOMER

9. ATP:D-Gluconate 6-phosphotransferase, EC 2.7.1.12
   H(+) + 6-phosphonatooxy-D-gluconate + ADP <=> ATP + D-gluconate  (intracellular)
   Genes: RPB_1888 or MetaCyc_GHF1_1908_MONOMER

10. D-Glucono-1,5-lactone lactonohydrolase, EC 3.1.1.17
   H2O + D-glucono-1,5-lactone <=> H(+) + D-gluconate  (intracellular)
   Genes: RPB_1903 or MetaCyc_GHF1_1923_MONOMER

11. 6-phospho-D-gluconate:NADP+ 2-oxidoreductase, EC 1.1.1.43
   H(+) + 6-phospho-2-dehydro-D-gluconate(3-) + NADPH <=> 6-phosphonatooxy-D-gluconate + NADP(+)  (intracellular)

12. D-glucose-6-phosphate:NADP+ 1-oxidoreductase, EC 1.1.1.49
   H(+) + 6-O-phosphono-D-glucono-1,5-lactone + NADPH <=> NADP(+) + beta-D-glucose 6-phosphate(2-)  (intracellular)
   Genes: RPB_1890 or MetaCyc_GHF1_1910_MONOMER

13. alpha-D-Glucose 6-phosphate ketol-isomerase, EC 5.1.3.15, 5.3.1.9
   alpha-D-glucose 6-phosphate(2-) <=> beta-D-glucose 6-phosphate(2-)  (intracellular)
   Genes: RPB_1892

14. D-Fructose 6-phosphate:D-glyceraldehyde-3-phosphate glycolaldehyde transferase, EC 2.2.1.1
   D-xylulose 5-phosphate(2-) + D-erythrose 4-phosphate(2-) <=> D-glyceraldehyde 3-phosphate + beta-D-fructofuranose 6-phosphate(2-)  (intracellular)
   Genes: RPB_0949 or RPB_4466 or MetaCyc_GHF1_964_MONOMER or MetaCyc_GHF1_4524_MONOMER

15. sedoheptulose-7-phosphate:D-glyceraldehyde-3-phosphate glyceronetransferase, EC 2.2.1.2
   D-erythrose 4-phosphate(2-) + beta-D-fructofuranose 6-phosphate(2-) <=> sedoheptulose 7-phosphate(2-) + D-glyceraldehyde 3-phosphate  (intracellular)
   Genes: RPB_1892 or MetaCyc_GHF1_1912_MONOMER

16. ATP:D-fructose-6-phosphate 1-phosphotransferase, EC 2.7.1.11
   H(+) + D-fructofuranose 1,6-bisphosphate(4-) + ADP <=> ATP + beta-D-fructofuranose 6-phosphate(2-)  (intracellular)
   Genes: RPB_0444 or RPB_0947 or RPB_2965

17. D-Fructose-1,6-bisphosphate 1-phosphohydrolase, EC 3.1.3.11
   H2O + D-fructofuranose 1,6-bisphosphate(4-) <=> beta-D-fructofuranose 6-phosphate(2-) + phosphate  (intracellular)
   Genes: RPB_0947 or RPB_2965 or RPB_0444 or MetaCyc_GHF1_962_MONOMER or MetaCyc_GHF1_3006_MONOMER

18. alpha-D-Glucose 6-phosphate ketol-isomerase, EC 5.3.1.9
   beta-D-fructofuranose 6-phosphate(2-) <=> alpha-D-glucose 6-phosphate(2-)  (intracellular)
   Genes: RPB_1892

19. ADP:D-fructose-6-phosphate 1-phosphotransferase, EC 2.7.1.146
   H(+) + AMP + D-fructofuranose 1,6-bisphosphate(4-) <=> ADP + beta-D-fructofuranose 6-phosphate(2-)  (intracellular)
   Genes: RPB_0444 or RPB_0947 or RPB_2965

20. ATP:ribose-1,5-bisphosphate phosphotransferase, EC 2.7.4.23
   5-phosphoribosyl diphosphate + ADP <=> ATP + alpha-D-ribose 1,5-bisphosphate  (intracellular)
   Genes: RPB_4096

21. D-glucose:ubiquinone oxidoreductase, EC 1.1.5.2
   D-glucono-1,5-lactone + Ubiquinol <=> D-glucopyranose + Ubiquinone  (intracellular)
   Genes: RPB_3211

22. D-glucose:acceptor 1-oxidoreductase, EC 1.1.99.10, 1.1.99.35
   AH2 + D-glucono-1,5-lactone <=> D-glucopyranose + an oxidized electron acceptor  (intracellular)
   Genes: RPB_3211

23. ATP:2-dehydro-D-gluconate 6-phosphate, EC 2.7.1.13
   H(+) + 6-phospho-2-dehydro-D-gluconate(3-) + ADP <=> ATP + 2-dehydro-D-gluconate  (intracellular)

24. ATP:(R)-glycerate 2-phosphotransferase, EC 2.7.1.165, 2.7.1.31
   H(+) + 2-phospho-D-glycerate + ADP <=> D-glycerate + ATP  (intracellular)
   Genes: MetaCyc_GHF1_3611_MONOMER

Genes: RPB_0950, RPB_4471, MetaCyc_GHF1_965_MONOMER, MetaCyc_GHF1_4529_MONOMER, RPB_0444, RPB_0947, RPB_2965, MetaCyc_GHF1_962_MONOMER, MetaCyc_GHF1_3006_MONOMER, RPB_1892, RPB_4096, RPB_4168, MetaCyc_GHF1_4218_MONOMER, RPB_0949, RPB_4466, MetaCyc_GHF1_964_MONOMER, MetaCyc_GHF1_4524_MONOMER, RPB_3386, MetaCyc_GHF1_3430_MONOMER, RPB_3689, MetaCyc_GHF1_3733_MONOMER, RPB_1891, MetaCyc_GHF1_889_MONOMER, MetaCyc_GHF1_1911_MONOMER, RPB_1889, MetaCyc_GHF1_1909_MONOMER, RPB_1890, MetaCyc_GHF1_1910_MONOMER, RPB_1888, MetaCyc_GHF1_1908_MONOMER, RPB_1903, MetaCyc_GHF1_1923_MONOMER, RPB_3211, MetaCyc_GHF1_1912_MONOMER, RPB_1523, RPB_4039, MetaCyc_GHF1_3611_MONOMER

Subsystem: Pentose phosphate pathway